1309.331 (emmamglass/PATHGENN): Fructose and mannose metabolism
Organism: Streptococcus mutans
13 reactions and 31 genes.
The model file names no subsystems; reactions are grouped by the subsystem or pathway that their identifiers have in BiGG, VMH, KEGG or MetaCyc, so a group may be only a fragment of its pathway.
Identifiers like ful:C4N20_04100 are KEGG genes, often of other species, which seem to stand in for this genome's matching genes.

1. Mannose-1-Phosphate Guanylyltransferase, EC 2.7.7.13
   D-Mannose1-phosphate + GTP → GDP-mannose + PPi  (cytosol)
   Genes: ful:C4N20_04100

2. Protein-N(pai)-phosphohistidine:sugar N(pai)-phosphotransferase, EC 2.7.1.69
   Sorbitol + Protein N-pros-phosphohistidine ⇌ D-mannitol-1-phosphate + Protein histidine  (cytosol)
   Genes: smc:SmuNN2025_1638 or smc:SmuNN2025_1639 or smu:SMU_311

3. D-Mannitol-1-Phosphate:Nad+ 5-Oxidoreductase, EC 1.1.1.140
   NAD + D-mannitol-1-phosphate ⇌ NADH + 6-O-phosphonato-beta-D-fructofuranose + H+  (cytosol)
   Genes: smj:SMULJ23_0862 or smn:SMA_0917

4. D-mannose-6-phosphate aldose-ketose-isomerase, EC 5.3.1.8
   D-mannose-6-phosphate ⇌ 6-O-phosphonato-beta-D-fructofuranose  (cytosol)
   Genes: smc:SmuNN2025_0298

5. ATP:D-fructose 6-phosphotransferase, EC 2.7.1.1, 2.7.1.4
   ATP + D-Fructose ⇌ ADP + H+ + 6-O-phosphonato-beta-D-fructofuranose  (cytosol)
   Genes: smc:SmuNN2025_0297

6. D-sorbitol-6-phosphate:NAD 2-oxidoreductase, EC 1.1.1.140
   NAD + D-mannitol-1-phosphate ⇌ NADH + H+ + D-fructose-6-phosphate  (cytosol)
   Genes: smc:SmuNN2025_1643

7. Protein-N(pai)-phosphohistidine:sugar N(pai)-phosphotransferase, EC 2.7.1.69
   D-Fructose + Protein N-pros-phosphohistidine ⇌ D-fructose-1-phosphate + Protein histidine  (cytosol)
   Genes: smc:SmuNN2025_1144 or ssa:SSA_0222 or smu:SMU_114 or smc:SmuNN2025_0105

8. D-Fructose 1-phosphate D-glyceraldehyde-3-phosphate-lyase, EC 4.1.2.13
   D-fructose-1-phosphate ⇌ D-Glyceraldehyde + Glycerone-phosphate  (cytosol)
   Genes: smu:SMU_99

9. Fructose-1-Phosphate Kinase, EC 2.7.1.56
   ATP + D-fructose-1-phosphate ⇌ ADP + H+ + D-fructose-1,6-bisphosphate  (cytosol)
   Genes: smu:SMU_113 or smu:SMU_871

10. Protein-N(pai)-phosphohistidine:sugar N(pai)-phosphotransferase, EC 2.7.1.69
   beta-D-Mannose + Protein N-pros-phosphohistidine ⇌ D-mannose-6-phosphate + Protein histidine  (cytosol)
   Genes: slq:M495_21515 or smut:SMUGS5_00430 or eav:EH197_23470 or smu:SMU_1878 or smu:SMU_103 or smu:SMU_1879 or smu:SMU_1877 or smc:SmuNN2025_0197 or smc:SmuNN2025_0094 or lzh:D1B17_12095

11. Protein-N(pai)-phosphohistidine:sugar N(pai)-phosphotransferase, EC 2.7.1.69
   D-Mannitol + Protein N-pros-phosphohistidine ⇌ 1-O-phosphonato-D-mannitol + Protein histidine  (cytosol)
   Genes: dat:HRM2_08670 or smu:SMU_1183 or smj:SMULJ23_0859

12. D-Allose-6-Phosphate Aldose-Ketose-Isomerase, EC 5.3.1.-
   D-Allose 6-phosphate ⇌ Allulose 6-phosphate  (cytosol)
   Genes: sde:Sde_0612

13. beta-D-Fructan fructohydrolase, EC 3.2.1.80
   Levan + H2O ⇌ D-Fructose  (cytosol)
   Genes: smc:SmuNN2025_0064